One subsystem of KBase model GCF_000195755.1, a genome-scale metabolic model of Nitratidesulfovibrio vulgaris str. Hildenborough: 8 reactions and 6 genes.
The model file names no subsystems; reactions are grouped by the subsystem or pathway that their identifiers have in BiGG, VMH, KEGG or MetaCyc, so a group may be only a fragment of its pathway.

reaction | equation | compartment | EC | gene rule | PMID
pyridoxine 5'-phosphate synthase | 1-deoxy-D-xylulose5-phosphate + 3-Amino-2-oxopropyl phosphate → 2 H2O + Phosphate + H+ + Pyridoxine phosphate | cytosol | 2.6.99.2 | DVU1908 | -
ATP:pyridoxine 5'-phosphotransferase | ATP + Pyridoxol ⇌ ADP + H+ + Pyridoxine phosphate | cytosol | 2.7.1.-, 2.7.1.35 | DVU0769 | -
D-erythrose 4-phosphate:NAD+ oxidoreductase | H2O + NAD + D-Erythrose4-phosphate → NADH + 2 H+ + 4-Phosphoerythronate | cytosol | 1.2.1.72 | DVU0565 and DVU2144 | -
NAD-dependent threonine 4-phosphate dehydrogenase | NAD + 4-(Phosphonooxy)-threonine ⇌ NADH + H+ + 2-Amino-3-oxo-4-phosphonooxybutyrate | cytosol | 1.1.1.262 | DVU2241 | -
ATP:pyridoxal 5'-phosphotransferase | ATP + Pyridoxal ⇌ ADP + Pyridoxal phosphate + H+ | cytosol | 2.7.1.35 | DVU0769 | -
O-Phospho-4-hydroxy-L-threonine phospho-lyase (adding water) | H2O + 4-(Phosphonooxy)-threonine → Phosphate + 4-Hydroxy-L-threonine | cytosol | 4.2.3.1 | DVU3210 | -
ATP:pyridoxal 5'-phosphotransferase | ATP + PM ⇌ ADP + H+ + Pyridoxamine phosphate | cytosol | 2.7.1.35 | DVU0769 | -
Pyridoxal 5-phosphate synthase | L-Glutamine + Glyceraldehyde3-phosphate + D-Ribulose5-phosphate → 3 H2O + Phosphate + Pyridoxal phosphate + L-Glutamate + H+ | cytosol | - | - | -

Genes: DVU1908, DVU0565, DVU2144, DVU2241, DVU0769, DVU3210

Subsystem: Vitamin B6 metabolism